1792311.0 (lanl/friendlyNets): Pyrimidine metabolism
Organism: Petroclostridium xylanilyticum
48 reactions and 30 genes.
The model file names no subsystems; reactions are grouped by the subsystem or pathway that their identifiers have in BiGG, VMH, KEGG or MetaCyc, so a group may be only a fragment of its pathway.

- ATP + CMP + H+ <-> ADP + CDP in the cytosol. ATP:CMP phosphotransferase (EC 2.7.4.14, 2.7.4.25), encoded by WP_094546662.1.
- CDP + trdrd -> H2O + dCDP + trdox in the cytosol. 2'-Deoxycytidine diphosphate:oxidized-thioredoxin 2'-oxidoreductase (EC 1.17.4.1), no gene assigned.
- dCMP + ATP + H+ <-> dCDP + ADP in the cytosol. ATP:dCMP phosphotransferase (EC 2.7.4.14, 2.7.4.25), encoded by WP_094546662.1.
- dCTP + Cytidine <-> CMP + H+ + dCDP in the cytosol. dCTP:cytidine 5'-phosphotransferase (EC 2.7.1.48), encoded by WP_094547189.1.
- Uridine + dCTP <-> H+ + UMP + dCDP in the cytosol. dCTP:uridine 5'-phosphotransferase (EC 2.7.1.48), encoded by WP_094547189.1.
- dATP + Uridine <-> dADP + H+ + UMP in the cytosol. dATP:uridine 5'-phosphotransferase (EC 2.7.1.48), encoded by WP_094547189.1.
- H2O + UMP -> Phosphate + Uridine in the cytosol. Uridine 5'-monophosphate phosphohydrolase (EC 3.1.3.5), encoded by WP_094550879.1 or WP_094548473.1 or WP_094548477.1.
- Uridine + TTP -> H+ + UMP + dTDP in the cytosol. dTTP:uridine 5'-phosphotransferase (EC 2.7.1.48), encoded by WP_094547189.1.
- dGTP + Uridine <-> H+ + UMP + dGDP in the cytosol. dGTP:uridine 5'-phosphotransferase (EC 2.7.1.48), encoded by WP_094547189.1.
- ATP + H+ + UMP <-> ADP + UDP in the cytosol. ATP:UMP phosphotransferase (EC 2.7.4.14, 2.7.4.22, 2.7.4.4), encoded by WP_094547370.1.
- Uridine + dUTP <-> H+ + UMP + dUDP in the cytosol. dUTP:uridine 5'-phosphotransferase (EC 2.7.1.48), encoded by WP_094547189.1.
- dUTP + Cytidine <-> dUDP + CMP + H+ in the cytosol. dUTP:cytidine 5'-phosphotransferase (EC 2.7.1.48), encoded by WP_094547189.1.
- ATP + H+ + dUMP <-> ADP + dUDP in the cytosol. ATP:dUMP phosphotransferase (EC 2.7.4.4, 2.7.4.9), encoded by WP_157910246.1.
- dGTP + Cytidine <-> CMP + H+ + dGDP in the cytosol. dGTP:cytidine 5'-phosphotransferase (EC 2.7.1.48), encoded by WP_094547189.1.
- ATP + H+ + dTMP <-> ADP + dTDP in the cytosol. ATP:dTMP phosphotransferase (EC 2.7.4.12, 2.7.4.13, 2.7.4.9), encoded by WP_157910246.1.
- ATP + dTDP -> ADP + TTP in the cytosol. ATP:dTDP phosphotransferase (EC 2.7.4.6), no gene assigned.
- TTP + Cytidine -> CMP + H+ + dTDP in the cytosol. dTTP:cytidine 5'-phosphotransferase (EC 2.7.1.48), encoded by WP_094547189.1.
- UTP + Uridine -> UDP + H+ + UMP in the cytosol. UTP:uridine 5'-phosphotransferase (EC 2.7.1.48), encoded by WP_094547189.1.
- Phosphate + Uridine <-> Uracil + Ribose 1-phosphate in the cytosol. Uridine:phosphate alpha-D-ribosyltransferase (EC 2.4.2.2, 2.4.2.3), encoded by WP_094546620.1.
- Uracil + PRPP -> PPi + H+ + UMP in the cytosol. UMP:diphosphate phospho-alpha-D-ribosyltransferase (EC 2.4.2.9), encoded by WP_094547617.1 and WP_094549106.1.
- Phosphate + Deoxyuridine <-> Uracil + deoxyribose-1-phosphate in the cytosol. deoxyuridine:orthophosphate 2-deoxy-D-ribosyltransferase (EC 2.4.2.1, 2.4.2.23, 2.4.2.3), encoded by WP_094546620.1 or WP_094547953.1.
- Thymidine + Phosphate <-> Thymine + deoxyribose-1-phosphate in the cytosol. thymidine:phosphate deoxy-alpha-D-ribosyltransferase (EC 2.4.2.2, 2.4.2.4), encoded by WP_094546620.1.
- Phosphate + Cytidine <-> Cytosine + Ribose 1-phosphate in the cytosol. Cytidine:orthophosphate alpha-D-ribosyltransferase (EC 2.4.2.2), encoded by WP_094546620.1.
- dATP + Cytidine <-> CMP + H+ + dADP in the cytosol. dATP:cytidine 5'-phosphotransferase (EC 2.7.1.48), encoded by WP_094547189.1.
- NADPH + H+ + trdox <-> NADP + trdrd in the cytosol. NADPH:oxidized-thioredoxin oxidoreductase (EC 1.6.4.5, 1.8.1.9), encoded by WP_094552022.1 or WP_094550715.1.
- trdrd + CTP -> trdox + H2O + dCTP in the cytosol. 2'-Deoxyuridine 5'-triphosphate:oxydized-thioredoxin 2'-oxidoreductase (EC 1.17.4.2), encoded by WP_094547548.1.
- UTP + trdrd -> H2O + dUTP + trdox in the cytosol. 2'-Deoxyuridine 5'-triphosphate:oxydized-thioredoxin 2'-oxidoreductase (EC 1.17.4.2), encoded by WP_094547548.1.
- H2O + dUTP -> PPi + 2 H+ + dUMP in the cytosol. dUTP nucleotidohydrolase (EC 3.6.1.19, 3.6.1.23), encoded by WP_198543757.1.
- H2O + dUMP -> Phosphate + Deoxyuridine in the cytosol. 2'-Deoxyuridine 5'-monophosphate phosphohydrolase (EC 3.1.3.5), encoded by WP_094550879.1 or WP_094548473.1 or WP_094548477.1.
- 5-10-Methylenetetrahydrofolate + dUMP -> dTMP + Dihydrofolate in the cytosol. 5,10-Methylenetetrahydrofolate:dUMP C-methyltransferase (EC 2.1.1.45), no gene assigned.
- dTMP + H2O -> Phosphate + Thymidine in the cytosol. Thymidylate 5'-phosphohydrolase (EC 3.1.3.35, 3.1.3.5), encoded by WP_094550879.1 or WP_094548473.1 or WP_094548477.1.
- ATP + CDP -> ADP + CTP in the cytosol. ATP:CDP phosphotransferase (EC 2.7.4.6), no gene assigned.
- H2O + CTP -> PPi + CMP + 2 H+ in the cytosol. CTP diphosphohydrolase (diphosphate-forming) (EC 3.6.1.-, 3.6.1.65, 3.6.1.8), encoded by WP_094549034.1.
- H2O + dCMP -> Deoxycytidine + Phosphate in the cytosol. 2'-Deoxycytidine 5'-monophosphate phosphohydrolase (EC 3.1.3.-, 3.1.3.5), encoded by WP_094550879.1 or WP_094548473.1 or WP_094548477.1.
- H2O + H+ + Deoxycytidine -> Deoxyuridine + NH3 in the cytosol. Deoxycytidine aminohydrolase (EC 3.5.4.14, 3.5.4.5), encoded by WP_094546870.1.
- H2O + H+ + dCMP -> dUMP + NH3 in the cytosol. dCMP aminohydrolase (EC 3.5.4.12), encoded by WP_094549104.1.
- S-Dihydroorotate + H2O <-> N-Carbamoyl-L-aspartate + H+ in the cytosol. (S)-Dihydroorotate amidohydrolase (EC 3.5.2.3), encoded by WP_094546795.1.
- H2O + CMP -> Phosphate + Cytidine in the cytosol. Cytidine-5'-monophosphate phosphohydrolase (EC 3.1.3.5, 3.1.3.91), encoded by WP_094550879.1 or WP_094548473.1 or WP_094548477.1.
- H2O + H+ + Cytidine -> NH3 + Uridine in the cytosol. Cytidine aminohydrolase (EC 3.5.4.5), encoded by WP_094546870.1.
- H2O + 2 ATP + L-Glutamine + H2CO3 -> 2 ADP + Phosphate + L-Glutamate + 2 H+ + Carbamoylphosphate in the cytosol. hydrogen-carbonate:L-glutamine amido-ligase (ADP-forming, carbamate-phosphorylating) (EC 6.3.5.5), encoded by (WP_094546789.1 or WP_094548200.1) and (WP_094546791.1 or WP_094548198.1).
- L-Aspartate + Carbamoylphosphate -> Phosphate + H+ + N-Carbamoyl-L-aspartate in the cytosol. Carbamoyl-phosphate:L-aspartate carbamoyltransferase (EC 2.1.3.2), encoded by WP_094546796.1.
- NAD + S-Dihydroorotate <-> NADH + H+ + Orotate in the cytosol. (S)-dihydroorotate:NAD+ oxidoreductase (EC 1.3.1.14, 1.3.3.2), encoded by WP_242965043.1 or WP_094547851.1 or WP_094546787.1.
- Orotate + PRPP -> PPi + H+ + Orotidylic acid in the cytosol. Orotidine-5'-phosphate:diphosphate phospho-alpha-D-ribosyl-transferase (EC 2.4.2.10), encoded by WP_094546781.1.
- Orotidylic acid + H+ -> CO2 + UMP in the cytosol. orotidine-5'-phosphate carboxy-lyase (UMP-forming) (EC 4.1.1.23), encoded by WP_094546793.1.
- ATP + UDP -> ADP + UTP in the cytosol. ATP:UDP phosphotransferase (EC 2.7.4.6), no gene assigned.
- H2O + UTP -> PPi + 2 H+ + UMP in the cytosol. Uridine triphosphate pyrophosphohydrolase (EC 3.6.1.19, 3.6.1.8), encoded by WP_094549034.1.
- H2O + ATP + L-Glutamine + UTP -> ADP + Phosphate + L-Glutamate + CTP + 2 H+ in the cytosol. UTP:L-glutamine amido-ligase (ADP-forming) (EC 6.3.4.2), encoded by WP_094549574.1.
- ATP + NH3 + UTP -> ADP + Phosphate + CTP + 2 H+ in the cytosol. UTP:ammonia ligase(ADP-forming) (EC 6.3.4.2), encoded by WP_094549574.1.

Genes: WP_094546662.1, WP_094547189.1, WP_094550879.1, WP_094548473.1, WP_094548477.1, WP_094547548.1, WP_094546793.1, WP_094549104.1, WP_094546781.1, WP_094546795.1, WP_094549034.1, WP_094546620.1, WP_094547617.1, WP_094549106.1, WP_094549574.1, WP_094546796.1, WP_094546789.1, WP_094548200.1, WP_094546791.1, WP_094548198.1, WP_242965043.1, WP_094547851.1, WP_094546787.1, WP_157910246.1, WP_094546870.1, WP_094547370.1, WP_094547953.1, WP_198543757.1, WP_094552022.1, WP_094550715.1